Metabolic pathways - Chryseobacterium scophthalmum (part 5 of 6)
KEGG pathway csco01100
Organism: Chryseobacterium scophthalmum (Prokaryotes > Bacteria > Bacteroidota > Chryseobacterium)
Derived from the reference map by orthology, which does not show that the pathway is active here.
Only part of this genome's gene assignments is listed here.

[Further reactions]
* Acetoacetyl-CoA <=> (S)-3-Hydroxybutanoyl-CoA. (S)-3-Hydroxybutanoyl-CoA + NADP+ <=> Acetoacetyl-CoA + NADPH + H+ (R01976, EC 1.1.1.157). Catalysed by 3-hydroxybutyryl-CoA dehydrogenase: ACLB9Y_01215, ACLB9Y_10615.
* Propanoyl-CoA <=> 2-Methylacetoacetyl-CoA. Propanoyl-CoA + Acetyl-CoA <=> CoA + 2-Methylacetoacetyl-CoA (R00927, EC 2.3.1.16). Catalysed by acetyl-CoA acyltransferase: ACLB9Y_07895.
* Fumarate <=> L-Aspartate. L-Aspartate <=> Fumarate + Ammonia (R00490, EC 4.3.1.1). Catalysed by aspartate ammonia-lyase: aspA (ACLB9Y_11625).
* L-Glutamate <=> L-Glutamine. L-Glutamine + H2O <=> L-Glutamate + Ammonia (R00256, EC 6.3.5.5). Catalysed by carbamoyl-phosphate synthase large subunit: carB; carbamoyl-phosphate synthase small subunit: ACLB9Y_08960.
* 2-Oxoglutaramate <=> 2-Oxoglutarate. 2-Oxoglutaramate + H2O <=> 2-Oxoglutarate + Ammonia (R00269, EC 3.5.1.3). Catalysed by omega-amidase: ACLB9Y_18710.
* L-Glutamate <=> D-Glutamate (R00260, EC 5.1.1.3). Catalysed by glutamate racemase: murI (ACLB9Y_15140).
* L-Glutamate <=> (S)-1-Pyrroline-5-carboxylate. (S)-1-Pyrroline-5-carboxylate + NAD+ + 2 H2O <=> L-Glutamate + NADH + H+ (R00707, EC 1.2.1.88). Catalysed by 1-pyrroline-5-carboxylate dehydrogenase: pruA.
* (4R)-4-Hydroxy-2-oxoglutarate <=> L-erythro-4-Hydroxyglutamate. L-erythro-4-Hydroxyglutamate + 2-Oxoglutarate <=> (4R)-4-Hydroxy-2-oxoglutarate + L-Glutamate (R05052, EC 2.6.1.1). Catalysed by aspartate aminotransferase: ACLB9Y_02070, ACLB9Y_07220, ACLB9Y_08200.
* L-erythro-4-Hydroxyglutamate <=> L-1-Pyrroline-3-hydroxy-5-carboxylate. L-1-Pyrroline-3-hydroxy-5-carboxylate + NAD+ + 2 H2O <=> L-erythro-4-Hydroxyglutamate + NADH + H+ (R04444, EC 1.2.1.88). Catalysed by 1-pyrroline-5-carboxylate dehydrogenase: pruA.
* L-erythro-4-Hydroxyglutamate <=> L-1-Pyrroline-3-hydroxy-5-carboxylate. L-1-Pyrroline-3-hydroxy-5-carboxylate + NADP+ + 2 H2O <=> L-erythro-4-Hydroxyglutamate + NADPH + H+ (R04445, EC 1.2.1.88). Catalysed by 1-pyrroline-5-carboxylate dehydrogenase: pruA.
* L-erythro-4-Hydroxyglutamate <=> L-4-Hydroxyglutamate semialdehyde. L-erythro-4-Hydroxyglutamate + NADH + H+ <=> L-4-Hydroxyglutamate semialdehyde + NAD+ + H2O (R05051, EC 1.2.1.88). Catalysed by 1-pyrroline-5-carboxylate dehydrogenase: pruA.
* Glycine <=> L-2-Amino-3-oxobutanoic acid. Acetyl-CoA + Glycine <=> CoA + L-2-Amino-3-oxobutanoic acid (R00371, EC 2.3.1.29). Catalysed by glycine C-acetyltransferase: ACLB9Y_06745, kbl (ACLB9Y_10820).
* Glycine <=> L-Threonine. L-Threonine <=> Glycine + Acetaldehyde (R00751, EC 4.1.2.48). Catalysed by threonine aldolase: ACLB9Y_07275.
* Pyruvate <=> (S)-Lactate. (S)-Lactate + 2 Ferricytochrome c <=> Pyruvate + 2 Ferrocytochrome c + 2 H+ (R00196, EC 1.1.2.3). Catalysed by L-lactate dehydrogenase (cytochrome): ACLB9Y_09575.
* Acetate <=> Acetyl adenylate. ATP + Acetate <=> Diphosphate + Acetyl adenylate (R00316, EC 6.2.1.1). Catalysed by acetyl-CoA synthetase: acs.
* Acetyl adenylate <=> Acetyl-CoA. Acetyl adenylate + CoA <=> AMP + Acetyl-CoA (R00236, EC 6.2.1.1). Catalysed by acetyl-CoA synthetase: acs.
* Acetaldehyde <=> Acetate. Acetaldehyde + NAD+ + H2O <=> Acetate + NADH + H+ (R00710, EC 1.2.1.3). Catalysed by aldehyde dehydrogenase (NAD+): ACLB9Y_06320.
* alpha-D-Ribose 1,2-cyclic phosphate 5-phosphate <=> D-Ribose 1,5-bisphosphate. alpha-D-Ribose 1,2-cyclic phosphate 5-phosphate + H2O <=> D-Ribose 1,5-bisphosphate (R10205, EC 3.1.4.55). Catalysed by phosphoribosyl 1,2-cyclic phosphate phosphodiesterase: ACLB9Y_12050.
* Pyruvate <=> Acetyl-CoA. Pyruvate + CoA + NAD+ <=> Acetyl-CoA + CO2 + NADH + H+ (R00209, EC 1.2.1.104). Catalysed by pyruvate dehydrogenase E1 component subunit alpha: pdhA (ACLB9Y_06915); pyruvate dehydrogenase E1 component subunit beta: ACLB9Y_02330; dihydrolipoyl dehydrogenase: lpdA; pyruvate dehydrogenase E2 component (dihydrolipoyllysine-residue acetyltransferase): ACLB9Y_06920.
* Pyruvate <=> L-Cysteine. L-Cysteine + H2O <=> Hydrogen sulfide + Pyruvate + Ammonia (R00782, EC 4.4.1.1). Catalysed by cystathionine gamma-lyase: ACLB9Y_04155.
* L-Cystine <=> Thiocysteine. L-Cystine + H2O <=> Pyruvate + Ammonia + Thiocysteine (R02408, EC 4.4.1.1). Catalysed by cystathionine gamma-lyase: ACLB9Y_04155.
* L-Cysteate <=> 3-Sulfopyruvate. L-Cysteate + 2-Oxoglutarate <=> 3-Sulfopyruvate + L-Glutamate (R02433, EC 2.6.1.1). Catalysed by aspartate aminotransferase: ACLB9Y_02070, ACLB9Y_07220, ACLB9Y_08200.
* D-Alanine <=> D-Alanyl-D-alanine. ATP + 2 D-Alanine <=> ADP + Orthophosphate + D-Alanyl-D-alanine (R01150, EC 6.3.2.4). Catalysed by D-alanine-D-alanine ligase: ACLB9Y_15170.
* Pyruvate <=> Mercaptopyruvate. Mercaptopyruvate + Thioredoxin <=> Hydrogen sulfide + Pyruvate + Thioredoxin disulfide (R03105, EC 2.8.1.2). Catalysed by thiosulfate/3-mercaptopyruvate sulfurtransferase: ACLB9Y_17625.
* 3-Sulfinylpyruvate <=> 3-Sulfino-L-alanine. 3-Sulfino-L-alanine + 2-Oxoglutarate <=> 3-Sulfinylpyruvate + L-Glutamate (R02619, EC 2.6.1.1). Catalysed by aspartate aminotransferase: ACLB9Y_02070, ACLB9Y_07220, ACLB9Y_08200.
* L-Cysteine + [Enzyme]-cysteine <=> [Enzyme]-S-sulfanylcysteine. [Enzyme]-cysteine + L-Cysteine <=> [Enzyme]-S-sulfanylcysteine + L-Alanine (R07460, EC 2.8.1.7). Catalysed by cysteine desulfurase: ACLB9Y_02845.
* Mercaptopyruvate <=> L-Cysteine. L-Cysteine + 2-Oxoglutarate <=> Mercaptopyruvate + Glutamate (R00896, EC 2.6.1.1). Catalysed by aspartate aminotransferase: ACLB9Y_02070, ACLB9Y_07220, ACLB9Y_08200.
* Methylglyoxal <=> Hydroxyacetone. Methylglyoxal + NADPH + H+ <=> Hydroxyacetone + NADP+ (R02528, EC 1.1.1.-). Catalysed by NADP-dependent alcohol dehydrogenase: ACLB9Y_09285.
* Phosphoenolpyruvate <=> Pyruvate. Nucleoside triphosphate + Pyruvate <=> NDP + Phosphoenolpyruvate (R02320, EC 2.7.1.40). Catalysed by pyruvate kinase: pyk.
* Oxaloacetate <=> L-Aspartate. L-Aspartate + H2O + Oxygen <=> Oxaloacetate + Ammonia + Hydrogen peroxide (R00357, EC 1.4.3.16). Catalysed by L-aspartate oxidase: nadB.
* Glyoxylate <=> Glycolate. Glycolate + NAD+ <=> Glyoxylate + NADH + H+ (R00717, EC 1.1.1.26). Catalysed by glyoxylate reductase: ACLB9Y_04300.
* 2-Oxoglutarate <=> Succinyl-CoA. 2-Oxoglutarate + CoA + NAD+ <=> Succinyl-CoA + CO2 + NADH + H+ (R08549, EC 1.2.1.105). Catalysed by 2-oxoglutarate dehydrogenase E1 component: ACLB9Y_06285; dihydrolipoyl dehydrogenase: lpdA; 2-oxoglutarate dehydrogenase E2 component (dihydrolipoamide succinyltransferase): odhB, ACLB9Y_06405.
* 2-Hydroxy-2,4-pentadienoate <=> 2-Hydroxy-6-oxonona-2,4-diene-1,9-dioate. 2-Hydroxy-2,4-pentadienoate + Succinate <=> 2-Hydroxy-6-oxonona-2,4-diene-1,9-dioate + H2O (R02603, EC 3.7.1.14). Catalysed by 2-hydroxy-6-oxonona-2,4-dienedioate hydrolase: ACLB9Y_18400.
* (S)-Methylmalonate semialdehyde <=> Methylmalonate. (S)-Methylmalonate semialdehyde + NAD+ + H2O <=> Methylmalonate + NADH + H+ (R03869, EC 1.2.1.3). Catalysed by aldehyde dehydrogenase (NAD+): ACLB9Y_06320.
* Phenylpyruvate <=> 2-Hydroxyphenylacetate. Phenylpyruvate + Oxygen <=> 2-Hydroxyphenylacetate + CO2 (R01372, EC 1.13.11.27). Catalysed by 4-hydroxyphenylpyruvate dioxygenase: hppD.
* L-Phenylalanine <=> 2-Phenylacetamide. L-Phenylalanine + Oxygen <=> 2-Phenylacetamide + CO2 (R00698, EC 1.11.1.21). Catalysed by catalase-peroxidase: katG (ACLB9Y_02130).
* Mandelonitrile <=> Prunasin. Prunasin + H2O <=> Mandelonitrile + D-Glucose (R02558, EC 3.2.1.21). Catalysed by beta-glucosidase: ACLB9Y_04465, bglX (ACLB9Y_05320), ACLB9Y_08145, ACLB9Y_10390.
* Prunasin <=> Amygdalin. Prunasin + D-Glucose <=> Amygdalin + H2O (R02985, EC 3.2.1.21). Catalysed by beta-glucosidase: ACLB9Y_04465, bglX, ACLB9Y_08145, ACLB9Y_10390.
* Quercetin <=> Isoquercitrin. Isoquercitrin + H2O <=> Quercetin + beta-D-Glucose (R13065, EC 3.2.1.21). Catalysed by beta-glucosidase: ACLB9Y_04465, bglX, ACLB9Y_08145, ACLB9Y_10390.
* 4-Coumaryl alcohol <=> p-Hydroxyphenyl lignin (R04007, EC 1.11.1.21). Catalysed by catalase-peroxidase: katG.
* Coniferyl alcohol <=> Guaiacyl lignin (R02596, EC 1.11.1.21). Catalysed by catalase-peroxidase: katG.
* Sinapyl alcohol <=> Syringyl lignin (R03919, EC 1.11.1.21). Catalysed by catalase-peroxidase: katG.
* Itaconate <=> Itaconyl-CoA. ATP + Itaconate + CoA <=> ADP + Orthophosphate + Itaconyl-CoA (R02404, EC 6.2.1.5). Catalysed by succinyl-CoA synthetase alpha subunit: sucD; succinyl-CoA synthetase beta subunit: sucC.
* GTP <=> Guanosine 3'-diphosphate 5'-triphosphate. ATP + GTP <=> AMP + Guanosine 3'-diphosphate 5'-triphosphate (R00429, EC 2.7.6.5). Catalysed by GTP diphosphokinase / guanosine-3',5'-bis(diphosphate) 3'-diphosphatase: ACLB9Y_09065.
* Guanosine 3'-diphosphate 5'-triphosphate <=> Guanosine 3',5'-bis(diphosphate). Guanosine 3'-diphosphate 5'-triphosphate + H2O <=> Guanosine 3',5'-bis(diphosphate) + Orthophosphate (R03409, EC 3.6.1.11, 3.6.1.40). Catalysed by exopolyphosphatase / guanosine-5'-triphosphate,3'-diphosphate pyrophosphatase: ACLB9Y_03970.
* Guanosine 3',5'-bis(diphosphate) <=> GDP. Guanosine 3',5'-bis(diphosphate) + H2O <=> GDP + Diphosphate (R00336, EC 3.1.7.2). Catalysed by GTP diphosphokinase / guanosine-3',5'-bis(diphosphate) 3'-diphosphatase: ACLB9Y_09065.
* GDP <=> GTP. GTP + Pyruvate <=> GDP + Phosphoenolpyruvate (R00430, EC 2.7.1.40). Catalysed by pyruvate kinase: pyk.
* GTP <=> 3',5'-Cyclic GMP. GTP <=> 3',5'-Cyclic GMP + Diphosphate (R00434, EC 4.6.1.1). Catalysed by adenylate cyclase: ACLB9Y_10130.
* Guanine <=> GMP. GMP + Diphosphate <=> Guanine + 5-Phospho-alpha-D-ribose 1-diphosphate (R01229, EC 2.4.2.8). Catalysed by hypoxanthine phosphoribosyltransferase: ACLB9Y_11530.
* Xanthine <=> Xanthosine 5'-phosphate. Xanthosine 5'-phosphate + Diphosphate <=> Xanthine + 5-Phospho-alpha-D-ribose 1-diphosphate (R02142, EC 2.4.2.8). Catalysed by hypoxanthine phosphoribosyltransferase: ACLB9Y_11530.
* Xanthosine 5'-phosphate <=> Xanthosine. Xanthosine 5'-phosphate + H2O <=> Xanthosine + Orthophosphate (R02719, EC 3.1.3.5). Catalysed by 5'-nucleotidase: ACLB9Y_13610; 5'/3'-nucleotidase: surE.
* Xanthosine <=> Xanthine. Xanthosine + Orthophosphate <=> Xanthine + alpha-D-Ribose 1-phosphate (R02297, EC 2.4.2.1). Catalysed by purine-nucleoside phosphorylase: deoD.
* dGTP <=> dGMP. dGTP + H2O <=> dGMP + Diphosphate (R01855, EC 3.6.1.-). Catalysed by XTP/dITP diphosphohydrolase: rdgB (ACLB9Y_04230).
* dGTP <=> Deoxyguanosine. dGTP + H2O <=> Deoxyguanosine + Triphosphate (R01856, EC 3.1.5.1). Catalysed by dGTPase: ACLB9Y_09910.
* Deoxyguanosine <=> dGMP. dGMP + H2O <=> Deoxyguanosine + Orthophosphate (R01968, EC 3.1.3.5). Catalysed by 5'-nucleotidase: ACLB9Y_13610; 5'/3'-nucleotidase: surE.
* Deoxyguanosine <=> Guanine. Deoxyguanosine + Orthophosphate <=> Guanine + 2-Deoxy-D-ribose 1-phosphate (R01969, EC 2.4.2.1). Catalysed by purine-nucleoside phosphorylase: deoD.
* Dihydrofolate <=> Folate. Dihydrofolate + NAD+ <=> Folate + NADH + H+ (R02235, EC 1.5.1.3). Catalysed by dihydrofolate reductase: ACLB9Y_15195.
* Folate <=> Tetrahydrofolate. Tetrahydrofolate + 2 NAD+ <=> Folate + 2 NADH + 2 H+ (R00937, EC 1.5.1.3). Catalysed by dihydrofolate reductase: ACLB9Y_15195.
* Folinic acid <=> 5,10-Methenyltetrahydrofolate. ATP + Folinic acid + H+ <=> ADP + Orthophosphate + 5,10-Methenyltetrahydrofolate (R02301, EC 6.3.3.2). Catalysed by 5-formyltetrahydrofolate cyclo-ligase: ACLB9Y_16105.
* Tetrahydrofolate <=> 10-Formyltetrahydrofolate. L-Methionyl-tRNA + 10-Formyltetrahydrofolate <=> Tetrahydrofolate + N-Formylmethionyl-tRNA (R03940, EC 2.1.2.9). Catalysed by methionyl-tRNA formyltransferase: fmt (ACLB9Y_01960), ACLB9Y_02935.
* Tetrahydrofolate <=> 5,10-Methenyltetrahydrofolate. 5'-Phosphoribosylglycinamide + 5,10-Methenyltetrahydrofolate + H2O <=> 5'-Phosphoribosyl-N-formylglycinamide + Tetrahydrofolate (R04326, EC 2.1.2.2). Catalysed by phosphoribosylglycinamide formyltransferase 1: purN.
* Folate <=> Tetrahydrofolate. Tetrahydrofolate + 2 NADP+ <=> Folate + 2 NADPH + 2 H+ (R00940, EC 1.5.1.3). Catalysed by dihydrofolate reductase: ACLB9Y_15195.
* Dihydrofolate <=> Folate. Dihydrofolate + NADP+ <=> Folate + NADPH + H+ (R02236, EC 1.5.1.3). Catalysed by dihydrofolate reductase: ACLB9Y_15195.
* Thiosulfate <=> Sulfite. Thiosulfate + Cyanide ion <=> Sulfite + Thiocyanate (R01931, EC 2.8.1.1). Catalysed by thiosulfate/3-mercaptopyruvate sulfurtransferase: ACLB9Y_17625.
* Adenosine <=> Adenine. Adenosine + Orthophosphate <=> Adenine + alpha-D-Ribose 1-phosphate (R01561, EC 2.4.2.1). Catalysed by purine-nucleoside phosphorylase: deoD.
* AMP <=> Adenine. AMP + Diphosphate <=> Adenine + 5-Phospho-alpha-D-ribose 1-diphosphate (R00190, EC 2.4.2.7). Catalysed by adenine phosphoribosyltransferase: ACLB9Y_17385.
* ATP <=> 3',5'-Cyclic AMP. ATP <=> 3',5'-Cyclic AMP + Diphosphate (R00089, EC 4.6.1.1). Catalysed by adenylate cyclase: ACLB9Y_10130.
* dATP <=> dADP. dATP + Pyruvate <=> dADP + Phosphoenolpyruvate (R01138, EC 2.7.1.40). Catalysed by pyruvate kinase: pyk.
* dADP <=> dAMP. ATP + dAMP <=> ADP + dADP (R01547, EC 2.7.4.3). Catalysed by adenylate kinase: ACLB9Y_11535.
* dAMP <=> Deoxyadenosine. dAMP + H2O <=> Deoxyadenosine + Orthophosphate (R02088, EC 3.1.3.5). Catalysed by 5'-nucleotidase: ACLB9Y_13610; 5'/3'-nucleotidase: surE.
* Deoxyadenosine <=> Adenine. Deoxyadenosine + Orthophosphate <=> Adenine + 2-Deoxy-D-ribose 1-phosphate (R02557, EC 2.4.2.1). Catalysed by purine-nucleoside phosphorylase: deoD.
* dAMP <=> Deoxyadenosine. ATP + Deoxyadenosine <=> ADP + dAMP (R02089, EC 2.7.1.76). Catalysed by deoxyadenosine/deoxycytidine kinase: ACLB9Y_05280.
* L-Methionine <=> Methanethiol. L-Methionine + H2O <=> Methanethiol + Ammonia + 2-Oxobutanoate (R00654, EC 4.4.1.11). Catalysed by methionine-gamma-lyase: ACLB9Y_11110.
* L-Methionine <=> L-Methionine S-oxide. L-Methionine + Thioredoxin disulfide + H2O <=> L-Methionine S-oxide + Thioredoxin (R02025, EC 1.8.4.14). Catalysed by L-methionine (R)-S-oxide reductase: ACLB9Y_12040.
* Cob(I)yrinate a,c diamide <=> Adenosyl cobyrinate a,c diamide. Cob(I)yrinate a,c diamide + ATP <=> Adenosyl cobyrinate a,c diamide + Triphosphate (R05220, EC 2.5.1.17). Catalysed by cob(I)alamin adenosyltransferase: ACLB9Y_03850.
* 1-(5'-Phosphoribosyl)-5-amino-4-imidazolecarboxamide <=> 5-Amino-4-imidazolecarboxyamide. 1-(5'-Phosphoribosyl)-5-amino-4-imidazolecarboxamide + Diphosphate <=> 5-Amino-4-imidazolecarboxyamide + 5-Phospho-alpha-D-ribose 1-diphosphate (R04378, EC 2.4.2.7). Catalysed by adenine phosphoribosyltransferase: ACLB9Y_17385.
* Hypoxanthine <=> Deoxyinosine. Deoxyinosine + Orthophosphate <=> Hypoxanthine + 2-Deoxy-D-ribose 1-phosphate (R02748, EC 2.4.2.1). Catalysed by purine-nucleoside phosphorylase: deoD.
* IMP <=> Hypoxanthine. IMP + Diphosphate <=> Hypoxanthine + 5-Phospho-alpha-D-ribose 1-diphosphate (R01132, EC 2.4.2.8). Catalysed by hypoxanthine phosphoribosyltransferase: ACLB9Y_11530.
* IMP <=> GMP. IMP + Ammonia + NADP+ <=> GMP + NADPH + H+ (R01134, EC 1.7.1.7). Catalysed by GMP reductase: ACLB9Y_18015.
* Dimethylallyl diphosphate <=> tRNA containing 6-isopentenyladenosine. Dimethylallyl diphosphate + tRNA adenine <=> Diphosphate + tRNA containing 6-isopentenyladenosine (R01122, EC 2.5.1.75). Catalysed by tRNA dimethylallyltransferase: miaA (ACLB9Y_01835).
* 3-Methyl-2-oxobutanoic acid <=> [Dihydrolipoyllysine-residue (2-methylpropanoyl)transferase] S-(2-methylpropanoyl)dihydrolipoyllysine. 3-Methyl-2-oxobutanoic acid + Enzyme N6-(lipoyl)lysine <=> [Dihydrolipoyllysine-residue (2-methylpropanoyl)transferase] S-(2-methylpropanoyl)dihydrolipoyllysine + CO2 (R01701, EC 1.2.4.4). Catalysed by 2-oxoisovalerate dehydrogenase E1 component: ACLB9Y_11095.
* 2-Oxobutanoate <=> 2-(alpha-Hydroxypropyl)thiamine diphosphate. 2-Oxobutanoate + Thiamin diphosphate <=> 2-(alpha-Hydroxypropyl)thiamine diphosphate + CO2 (R10996, EC 1.2.4.4). Catalysed by 2-oxoisovalerate dehydrogenase E1 component: ACLB9Y_11095.
* 2-(alpha-Hydroxypropyl)thiamine diphosphate <=> Enzyme N6-(S-propyldihydrolipoyl)lysine. 2-(alpha-Hydroxypropyl)thiamine diphosphate + Enzyme N6-(lipoyl)lysine <=> Enzyme N6-(S-propyldihydrolipoyl)lysine + Thiamin diphosphate (R10997, EC 1.2.4.4). Catalysed by 2-oxoisovalerate dehydrogenase E1 component: ACLB9Y_11095.
* (S)-3-Methyl-2-oxopentanoic acid <=> [Dihydrolipoyllysine-residue (2-methylpropanoyl)transferase] S-(2-methylbutanoyl)dihydrolipoyllysine. (S)-3-Methyl-2-oxopentanoic acid + Enzyme N6-(lipoyl)lysine <=> [Dihydrolipoyllysine-residue (2-methylpropanoyl)transferase] S-(2-methylbutanoyl)dihydrolipoyllysine + CO2 (R04225, EC 1.2.4.4). Catalysed by 2-oxoisovalerate dehydrogenase E1 component: ACLB9Y_11095.
* alpha-D-Glucose <=> D-Fructose (R00878, EC 5.3.1.5). Catalysed by xylose isomerase: xylA (ACLB9Y_14470).
* D-Fructose 1-phosphate <=> Glycerone phosphate. D-Fructose 1-phosphate <=> Glycerone phosphate + D-Glyceraldehyde (R02568, EC 4.1.2.13). Catalysed by fructose-bisphosphate aldolase, class II: fbaA.
* beta-D-Glucose <=> beta-D-Glucose 6-phosphate. ATP + beta-D-Glucose <=> ADP + beta-D-Glucose 6-phosphate (R01600, EC 2.7.1.2). Catalysed by glucokinase: ACLB9Y_11870; glucokinase: ACLB9Y_18595.
* alpha-D-Glucose <=> Dextrin. Dextrin + H2O <=> D-Glucose + Dextrin (R01791, EC 3.2.1.3). Catalysed by glucan 1,4-alpha-glucosidase: ACLB9Y_09385.
* CMP <=> Cytidine. CMP + H2O <=> Cytidine + Orthophosphate (R00511, EC 3.1.3.5). Catalysed by 5'-nucleotidase: ACLB9Y_13610; 5'/3'-nucleotidase: surE.
* Cytidine <=> Uridine. Cytidine + H2O <=> Uridine + Ammonia (R01878, EC 3.5.4.5). Catalysed by cytidine deaminase: cdd (ACLB9Y_04195).
* CMP <=> Cytidine. ATP + Cytidine <=> ADP + CMP (R00513, EC 2.7.1.48). Catalysed by uridine kinase: udk (ACLB9Y_06505).
* CMP <=> Cytidine. UTP + Cytidine <=> UDP + CMP (R00516). Catalysed by uridine kinase: udk.
* CMP <=> Cytidine. GTP + Cytidine <=> GDP + CMP (R00517, EC 2.7.1.48). Catalysed by uridine kinase: udk.
* CMP <=> Cytidine. dATP + Cytidine <=> dADP + CMP (R01548). Catalysed by uridine kinase: udk.
* CMP <=> Cytidine. dGTP + Cytidine <=> dGDP + CMP (R02091). Catalysed by uridine kinase: udk.
* CMP <=> Cytidine. dCTP + Cytidine <=> dCDP + CMP (R02371). Catalysed by uridine kinase: udk.
* CMP <=> Cytidine. dUTP + Cytidine <=> dUDP + CMP (R02372). Catalysed by uridine kinase: udk.
* CDP <=> CMP. ATP + CMP <=> ADP + CDP (R00512, EC 2.7.4.25). Catalysed by CMP/dCMP kinase: cmk (ACLB9Y_07825).
* dUMP <=> dCMP. dCMP + H2O <=> dUMP + Ammonia (R01663, EC 3.5.4.12). Catalysed by dCMP deaminase: ACLB9Y_19265.
* L-Serine <=> Dehydroalanine. L-Serine <=> Dehydroalanine + H2O (R00590, EC 4.3.1.17). Catalysed by L-serine dehydratase: ACLB9Y_11845.
* L-Serine <=> L-Cysteine. L-Serine + Hydrogen sulfide <=> L-Cysteine + H2O (R00891, EC 4.2.1.22). Catalysed by cystathionine beta-synthase: ACLB9Y_06750, ACLB9Y_12920.
* L-Serine <=> 5,10-Methylenetetrahydromethanopterin. L-Serine + 5,6,7,8-Tetrahydromethanopterin <=> 5,10-Methylenetetrahydromethanopterin + Glycine + H2O (R09099, EC 2.1.2.1). Catalysed by glycine hydroxymethyltransferase: glyA.
* N-Acetyl-D-glucosamine <=> N-Acetyl-alpha-D-glucosamine 1-phosphate. N-Acetyl-D-glucosamine + ATP <=> N-Acetyl-alpha-D-glucosamine 1-phosphate + ADP (R08968, EC 2.7.1.162, 2.7.1.-). Catalysed by N-acetylmuramate 1-kinase: ACLB9Y_16590.
* Chitobiose <=> N-Acetyl-D-glucosamine. Chitobiose + H2O <=> 2 N-Acetyl-D-glucosamine (R00022, EC 3.2.1.52). Catalysed by beta-N-acetylhexosaminidase: ACLB9Y_15495; hexosaminidase: ACLB9Y_10910.
* Uroporphyrinogen I <=> Coproporphyrinogen I. Uroporphyrinogen I <=> Coproporphyrinogen I + 4 CO2 (R04972, EC 4.1.1.37). Catalysed by uroporphyrinogen decarboxylase: hemE.
* Protoporphyrin <=> Magnesium protoporphyrin. ATP + Protoporphyrin + Magnesium cation + H2O <=> ADP + Orthophosphate + Magnesium protoporphyrin + 2 H+ (R03877, EC 6.6.1.1). Catalysed by magnesium chelatase subunit I: ACLB9Y_05755.
* Hydroxyproline <=> L-1-Pyrroline-3-hydroxy-5-carboxylate. Hydroxyproline + NAD+ <=> L-1-Pyrroline-3-hydroxy-5-carboxylate + NADH + H+ (R03291, EC 1.5.1.2). Catalysed by pyrroline-5-carboxylate reductase: proC.
* Hydroxyproline <=> L-1-Pyrroline-3-hydroxy-5-carboxylate. Hydroxyproline + NADP+ <=> L-1-Pyrroline-3-hydroxy-5-carboxylate + NADPH + H+ (R03293, EC 1.5.1.2). Catalysed by pyrroline-5-carboxylate reductase: proC.
* alpha-D-Ribose 1-phosphate <=> D-Ribose 5-phosphate (R01057, EC 5.4.2.2). Catalysed by phosphoglucomutase: ACLB9Y_07215.
* UMP <=> Uridine. UMP + H2O <=> Uridine + Orthophosphate (R00963, EC 3.1.3.5). Catalysed by 5'-nucleotidase: ACLB9Y_13610; 5'/3'-nucleotidase: surE.
* UMP <=> Uracil. UMP + Diphosphate <=> Uracil + 5-Phospho-alpha-D-ribose 1-diphosphate (R00966, EC 2.4.2.9). Catalysed by uracil phosphoribosyltransferase: upp (ACLB9Y_02140).
* UMP <=> Uridine. UTP + Uridine <=> UDP + UMP (R00967). Catalysed by uridine kinase: udk.
* UMP <=> Uridine. GTP + Uridine <=> GDP + UMP (R00968, EC 2.7.1.48). Catalysed by uridine kinase: udk.
* UMP <=> Uridine. ITP + Uridine <=> IDP + UMP (R00970). Catalysed by uridine kinase: udk.
* UMP <=> Uridine. dGTP + Uridine <=> dGDP + UMP (R01880). Catalysed by uridine kinase: udk.
* UMP <=> Uridine. dTTP + Uridine <=> dTDP + UMP (R02097). Catalysed by uridine kinase: udk.
* UMP <=> Uridine. dCTP + Uridine <=> dCDP + UMP (R02327). Catalysed by uridine kinase: udk.
* UMP <=> Uridine. dUTP + Uridine <=> dUDP + UMP (R02332). Catalysed by uridine kinase: udk.
* Thiamin diphosphate <=> Thiamin monophosphate. Thiamin diphosphate + H2O <=> Thiamin monophosphate + Orthophosphate (R00615, EC 3.6.1.-). Catalysed by ribosome biogenesis GTPase / thiamine phosphate phosphatase: rsgA.
* Thiamin diphosphate <=> Thiamin triphosphate. Thiamin diphosphate + ADP <=> Thiamin triphosphate + AMP (R11319, EC 2.7.4.3). Catalysed by adenylate kinase: ACLB9Y_11535.
* Menaquinone <=> Menaquinol. Menaquinone + H+ + NADH <=> Menaquinol + NAD+ (R02964, EC 1.6.5.2). Catalysed by NAD(P)H dehydrogenase (quinone): ACLB9Y_11350; NAD(P)H dehydrogenase (quinone): ACLB9Y_09495.
* 2-Polyprenyl-6-methoxy-1,4-benzoquinone <=> 2-Polyprenyl-3-methyl-6-methoxy-1,4-benzoquinone. 2-Polyprenyl-6-methoxy-1,4-benzoquinone + S-Adenosyl-L-methionine <=> 2-Polyprenyl-3-methyl-6-methoxy-1,4-benzoquinone + S-Adenosyl-L-homocysteine (R08774). Catalysed by demethylmenaquinone methyltransferase / 2-methoxy-6-polyprenyl-1,4-benzoquinol methylase: ubiE.
* Links Ubiquinol and Ubiquinone. 2 Ubiquinol + Oxygen + 4 H+ <=> 2 Ubiquinone + 2 H2O + 4 H+ (R11325, EC 7.1.1.7). Catalysed by cytochrome bd ubiquinol oxidase subunit I: ACLB9Y_05515; cytochrome bd ubiquinol oxidase subunit II: ACLB9Y_05510.
* meso-2,6-Diaminoheptanedioate <=> UDP-N-acetylmuramoyl-L-alanyl-gamma-D-glutamyl-meso-2,6-diaminopimelate. ATP + UDP-N-acetylmuramoyl-L-alanyl-D-glutamate + meso-2,6-Diaminoheptanedioate <=> ADP + Orthophosphate + UDP-N-acetylmuramoyl-L-alanyl-gamma-D-glutamyl-meso-2,6-diaminopimelate (R02788, EC 6.3.2.13). Catalysed by UDP-N-acetylmuramoyl-L-alanyl-D-glutamate--2,6-diaminopimelate ligase: ACLB9Y_18425.
* UDP-N-acetylmuramoyl-L-alanyl-gamma-D-glutamyl-meso-2,6-diaminopimelate <=> UDP-N-acetylmuramoyl-L-alanyl-D-glutamyl-6-carboxy-L-lysyl-D-alanyl-D-alanine. ATP + UDP-N-acetylmuramoyl-L-alanyl-gamma-D-glutamyl-meso-2,6-diaminopimelate + D-Alanyl-D-alanine <=> ADP + Orthophosphate + UDP-N-acetylmuramoyl-L-alanyl-D-glutamyl-6-carboxy-L-lysyl-D-alanyl-D-alanine (R04617, EC 6.3.2.10). Catalysed by Alr-MurF fusion protein: ACLB9Y_18060; UDP-N-acetylmuramoyl-tripeptide--D-alanyl-D-alanine ligase: ACLB9Y_12440.
* UDP-N-acetylmuramoyl-L-alanyl-D-glutamyl-6-carboxy-L-lysyl-D-alanyl-D-alanine <=> Undecaprenyl-diphospho-N-acetylmuramoyl-L-alanyl-D-glutamyl-meso-2,6-diaminopimeloyl-D-alanyl-D-alanine. UDP-N-acetylmuramoyl-L-alanyl-D-glutamyl-6-carboxy-L-lysyl-D-alanyl-D-alanine + di-trans,poly-cis-Undecaprenyl phosphate <=> UMP + Undecaprenyl-diphospho-N-acetylmuramoyl-L-alanyl-D-glutamyl-meso-2,6-diaminopimeloyl-D-alanyl-D-alanine (R05630, EC 2.7.8.13). Catalysed by phospho-N-acetylmuramoyl-pentapeptide-transferase: mraY (ACLB9Y_18430).
* Undecaprenyl-diphospho-N-acetylmuramoyl-L-alanyl-D-glutamyl-meso-2,6-diaminopimeloyl-D-alanyl-D-alanine <=> Undecaprenyl-diphospho-N-acetylmuramoyl-(N-acetylglucosamine)-L-alanyl-D-glutamyl-meso-2,6-diaminopimeloyl-D-alanyl-D-alanine. Undecaprenyl-diphospho-N-acetylmuramoyl-L-alanyl-D-glutamyl-meso-2,6-diaminopimeloyl-D-alanyl-D-alanine + UDP-N-acetyl-alpha-D-glucosamine <=> Undecaprenyl-diphospho-N-acetylmuramoyl-(N-acetylglucosamine)-L-alanyl-D-glutamyl-meso-2,6-diaminopimeloyl-D-alanyl-D-alanine + UDP (R05032, EC 2.4.1.227). Catalysed by UDP-N-acetylglucosamine--N-acetylmuramyl-(pentapeptide) pyrophosphoryl-undecaprenol N-acetylglucosamine transferase: murG (ACLB9Y_18445).
* alpha,alpha-Trehalose <=> D-Glucose. alpha,alpha-Trehalose + H2O <=> 2 D-Glucose (R00010, EC 3.2.1.28). Catalysed by alpha,alpha-trehalase: ACLB9Y_01875.
* Cellobiose <=> D-Glucose. Cellobiose + H2O <=> 2 D-Glucose (R00306, EC 3.2.1.21). Catalysed by beta-glucosidase: ACLB9Y_04465, bglX, ACLB9Y_08145, ACLB9Y_10390.
* Cellodextrin <=> Cellobiose. Cellodextrin + (n-2) H2O <=> (n-2) D-Glucose + Cellobiose (R02887, EC 3.2.1.21). Catalysed by beta-glucosidase: ACLB9Y_04465, bglX, ACLB9Y_08145, ACLB9Y_10390.
* beta-D-Glucoside <=> D-Glucose. beta-D-Glucoside + H2O <=> D-Glucose + ROH (R03527, EC 3.2.1.21). Catalysed by beta-glucosidase: ACLB9Y_04465, bglX, ACLB9Y_08145, ACLB9Y_10390.
* D-Glucuronolactone <=> D-Glucarate. D-Glucuronolactone + NAD+ + 2 H2O <=> D-Glucarate + NADH + H+ (R02957, EC 1.2.1.3). Catalysed by aldehyde dehydrogenase (NAD+): ACLB9Y_06320.
* Indole-3-acetaldehyde <=> Indole-3-acetate. Indole-3-acetaldehyde + NAD+ + H2O <=> Indole-3-acetate + NADH + H+ (R02678, EC 1.2.1.3). Catalysed by aldehyde dehydrogenase (NAD+): ACLB9Y_06320.
* 3-Hydroxyanthranilate <=> Cinnavalininate. 2 3-Hydroxyanthranilate + 4 Oxygen <=> Cinnavalininate + 2 Superoxide + 2 Hydrogen peroxide + 2 H+ (R02670, EC 1.11.1.21, 1.11.1.6). Catalysed by catalase: ACLB9Y_09800, ACLB9Y_19275; catalase-peroxidase: katG.
* Nicotinate D-ribonucleotide <=> Nicotinate. Nicotinate D-ribonucleotide + Diphosphate + ADP + Orthophosphate <=> Nicotinate + 5-Phospho-alpha-D-ribose 1-diphosphate + ATP + H2O + H+ (R01724, EC 6.3.4.21). Catalysed by nicotinate phosphoribosyltransferase: pncB (ACLB9Y_16060).
* Nicotinate <=> Nicotinamide. Nicotinamide + H2O <=> Nicotinate + Ammonia (R01268, EC 3.5.1.19). Catalysed by nicotinamidase/pyrazinamidase: pncA (ACLB9Y_07520).
* Nicotinate D-ribonucleotide <=> Nicotinate D-ribonucleoside. Nicotinate D-ribonucleotide + H2O <=> Nicotinate D-ribonucleoside + Orthophosphate (R03346, EC 3.1.3.5). Catalysed by 5'-nucleotidase: ACLB9Y_13610; 5'/3'-nucleotidase: surE.
* Nicotinate D-ribonucleoside <=> Nicotinate. Nicotinate D-ribonucleoside + Orthophosphate <=> Nicotinate + alpha-D-Ribose 1-phosphate + H+ (R02295, EC 2.4.2.1). Catalysed by purine-nucleoside phosphorylase: deoD.
* NAD+ <=> NADP+. ATP + NAD+ <=> ADP + NADP+ (R00104, EC 2.7.1.23). Catalysed by NAD+ kinase: ACLB9Y_17750.
* NAD+ <=> Nicotinamide. NAD+ + Histone N6-acetyl-L-lysine + H2O <=> Nicotinamide + Histone-L-lysine + O-Acetyl-ADP-ribose + H+ (R10633, EC 2.3.1.286). Catalysed by NAD-dependent protein deacetylase/lipoamidase: ACLB9Y_14420, ACLB9Y_18265.
* NAD+ <=> Nicotinamide. NAD+ + Protein N6-acetyl-L-lysine + H2O <=> Nicotinamide + Protein lysine + O-Acetyl-ADP-ribose + H+ (R10634, EC 2.3.1.286). Catalysed by NAD-dependent protein deacetylase/lipoamidase: ACLB9Y_14420, ACLB9Y_18265.
* dGDP <=> dGTP. dGTP + Pyruvate <=> dGDP + Phosphoenolpyruvate (R01858, EC 2.7.1.40). Catalysed by pyruvate kinase: pyk.
* dGDP <=> dGMP. ATP + dGMP <=> ADP + dGDP (R02090, EC 2.7.4.8). Catalysed by guanylate kinase: gmk.
* dCDP <=> dCMP. ATP + dCMP <=> ADP + dCDP (R01665, EC 2.7.4.25). Catalysed by CMP/dCMP kinase: cmk.
* Links Enzyme N6-(lipoyl)lysine + 4-Methyl-2-oxopentanoate and [Dihydrolipoyllysine-residue (2-methylpropanoyl)transferase] S-(3-methylbutanoyl)dihydrolipoyllysine. 4-Methyl-2-oxopentanoate + Enzyme N6-(lipoyl)lysine <=> [Dihydrolipoyllysine-residue (2-methylpropanoyl)transferase] S-(3-methylbutanoyl)dihydrolipoyllysine + CO2 (R01702, EC 1.2.4.4). Catalysed by 2-oxoisovalerate dehydrogenase E1 component: ACLB9Y_11095.
* L-Alanine <=> Pyruvate. L-Alanine + NAD+ + H2O <=> Pyruvate + Ammonia + NADH + H+ (R00396, EC 1.4.1.1). Catalysed by alanine dehydrogenase: ACLB9Y_10580.
* L-Alanine <=> D-Alanine (R00401, EC 5.1.1.1). Catalysed by Alr-MurF fusion protein: ACLB9Y_18060.
* Indole <=> L-Tryptophan. L-Tryptophan + H2O <=> Indole + Pyruvate + Ammonia (R00673, EC 4.1.99.1). Catalysed by tryptophanase: ACLB9Y_18775.
* Indole <=> L-Tryptophan. L-Serine + Indole <=> L-Tryptophan + H2O (R00674, EC 4.2.1.20). Catalysed by tryptophan synthase alpha chain: trpA; tryptophan synthase beta chain: trpB.
* Pyridoxal phosphate <=> Pyridoxamine phosphate. Pyridoxamine phosphate + H2O + Oxygen <=> Pyridoxal phosphate + Ammonia + Hydrogen peroxide (R00277, EC 1.4.3.5). Catalysed by pyridoxamine 5'-phosphate oxidase: pdxH.
* D-Gluconic acid <=> D-Glucono-1,5-lactone. D-Glucono-1,5-lactone + H2O <=> D-Gluconic acid (R01519, EC 3.1.1.17). Catalysed by gluconolactonase: ACLB9Y_10320.
* D-Glucono-1,5-lactone <=> beta-D-Glucose. beta-D-Glucose + NAD+ <=> D-Glucono-1,5-lactone + NADH + H+ (R01520, EC 1.1.1.47). Catalysed by glucose 1-dehydrogenase: ACLB9Y_13625.
* D-Glucono-1,5-lactone <=> beta-D-Glucose. beta-D-Glucose + NADP+ <=> D-Glucono-1,5-lactone + NADPH + H+ (R01521, EC 1.1.1.47). Catalysed by glucose 1-dehydrogenase: ACLB9Y_13625.
